One subsystem of SRR9275122.asm1 (Gibbons-Lab/2021_microbiome_course_data), a genome-scale metabolic model of an organism or community that the file does not name: 4 reactions and 6 genes.
The model file names no subsystems; reactions are grouped by the subsystem or pathway that their identifiers have in BiGG, VMH, KEGG or MetaCyc, so a group may be only a fragment of its pathway.

- FMN C17H19N4O9P + H+ + NADPH -> Flavin mononucleotide reduced C17H21N4O9P + NADP+ in the cytosol. FMN reductase  NADPH dependent, encoded by k141_236_2.
- 2 H+ [cytosol] + Menaquinol 7 [cytosol] + 0.5 O2 [cytosol] -> H2O [cytosol] + 2 H+ [extracellular space] + Menaquinone 7 [cytosol]. Menaquinol oxidase  71 protons, encoded by k141_383_2 or (k141_312_6 and k141_99_3).
- H+ + Menaquinone 7 + NADH -> Menaquinol 7 + NAD+ in the cytosol. NADH dehydrogenase  Menaquinone 7  no proton, encoded by k141_473_4.
- 2 H+ [cytosol] + Menaquinol 7 [cytosol] + Nitrate [cytosol] -> H2O [cytosol] + 2 H+ [extracellular space] + Menaquinone 7 [cytosol] + Nitrite [cytosol]. Nitrate reductase, encoded by k141_29_7.

Subsystem: Membrane bioenergetics